28152.31 (emmamglass/ProbioticsAndWomensHealth): Alanine, aspartate and glutamate metabolism
Organism: Yersinia kristensenii
23 reactions and 33 genes.
The model file names no subsystems; reactions are grouped by the subsystem or pathway that their identifiers have in BiGG, VMH, KEGG or MetaCyc, so a group may be only a fragment of its pathway.
Identifiers like yfr:AW19_2214 are KEGG genes, often of other species, which seem to stand in for this genome's matching genes.

1. 2-Oxosuccinamate amidohydrolase, EC 3.5.1.-, 3.5.1.3
   2-Oxosuccinamate + H2O <-> Oxaloacetate + NH3  (cytosol)
   Genes: yfr:AW19_2214 or hgn:E6W36_08880

2. 2-oxoglutarate-glutamate aminotransferase, EC 2.6.1.1
   2-Oxoglutarate + L-Aspartate <-> L-Glutamate + Oxaloacetate  (cytosol)
   Genes: yfr:AW19_1671

3. Glutamate Dehydrogenase 2, EC 1.4.1.3, 1.4.1.4
   H2O + NADP + L-Glutamate <-> 2-Oxoglutarate + NADPH + NH3 + H+  (cytosol)
   Genes: sacz:AOT14_29160 or opo:DSM2777_06585 or yfr:AW19_2753 or yfr:AW19_2754 or yfr:AW19_3403

4. 2-Oxoglutaramate amidohydrolase, EC 3.5.1.-, 3.5.1.111, 3.5.1.3
   2-Oxoglutaramate + H2O <-> NH3 + 2-Oxoglutarate  (cytosol)
   Genes: yfr:AW19_2214 or hgn:E6W36_08880

5. ALT, EC 2.6.1.2
   2-Oxoglutarate + L-Alanine <-> Pyruvate + L-Glutamate  (cytosol)
   Genes: lhk:LHK_02491 or yfr:AW19_1863

6. L-Alanine:NAD+ oxidoreductase (deaminating), EC 1.4.1.1
   L-Alanine + H2O + NAD <-> NADH + NH3 + Pyruvate + H+  (cytosol)
   Genes: mlv:CVS47_02501

7. Glucosamine--Fructose-6-Phosphate Aminotransferase (Isomerizing), EC 2.6.1.16
   L-Glutamine + D-fructose-6-phosphate <-> L-Glutamate + D-Glucosamine phosphate  (cytosol)
   Genes: yfr:AW19_3267

8. GLUDC, EC 4.1.1.15
   L-Glutamate + H+ -> GABA + CO2  (cytosol)
   Genes: yfr:AW19_2696

9. (S)-1-Pyrroline-5-Carboxylate:Nadp+ Oxidoreductase, EC 1.5.1.12
   2 H2O + NADP + 1-Pyrroline-5-carboxylate <-> NADPH + L-Glutamate + H+  (cytosol)
   Genes: yfr:AW19_908

10. 1-Pyrroline-5-Carboxylate Dehydrogenase, EC 1.5.1.12
   2 H2O + NAD + 1-Pyrroline-5-carboxylate <-> NADH + L-Glutamate + H+  (cytosol)
   Genes: yfr:AW19_908

11. GOGAT, EC 1.4.1.13
   NADP + 2 L-Glutamate <-> NADPH + 2-Oxoglutarate + L-Glutamine + H+  (cytosol)
   Genes: opo:DSM2777_06585 or yfr:AW19_2753 or yfr:AW19_2754

12. GLUN, EC 3.5.1.2, 3.5.1.38, 6.3.5.4
   H2O + L-Glutamine -> NH3 + L-Glutamate  (cytosol)
   Genes: yfr:AW19_2694 or hht:F506_08165 or ykr:CH54_3364 or yfr:AW19_950 or yfr:AW19_3964 or haxi:HAALTHF_04080n or yfr:AW19_3963

13. Glutamate-Ammonia Ligase, EC 6.3.1.2
   ATP + NH3 + L-Glutamate -> ADP + Phosphate + L-Glutamine + H+  (cytosol)
   Genes: yen:YE0027

14. AS, EC 6.3.5.4
   H2O + ATP + L-Aspartate + L-Glutamine -> PPi + AMP + L-Glutamate + 2 H+ + L-Asparagine  (cytosol)
   Genes: yfr:AW19_474

15. ASNN, EC 3.5.1.1, 3.5.1.38
   L-Asparagine + H2O -> L-Aspartate + NH3  (cytosol)
   Genes: yfr:AW19_1089 or hht:F506_08165 or yfr:AW19_1696

16. L-ASPARTATE-OXIDASE-RXN, EC 1.4.3.16, 1.4.3.2
   H2O + O2 + L-Aspartate -> NH3 + H2O2 + Oxaloacetate  (cytosol)
   Genes: ykr:CH54_1507

17. Aspartate Racemase, EC 5.1.1.13
   L-Aspartate <-> D-Aspartate  (cytosol)
   Genes: ykr:CH54_3871

18. L-Aspartate:ammonia ligase (AMP-forming), EC 6.3.1.1, 6.3.5.4
   ATP + NH3 + L-Aspartate -> PPi + AMP + 2 H+ + L-Asparagine  (cytosol)
   Genes: yfr:AW19_3252

19. L-Aspartate ammonia-lyase, EC 3.5.1.38, 4.3.1.1
   L-Aspartate <-> NH3 + Fumarate  (cytosol)
   Genes: yfr:AW19_3725

20. 2-(Nomega-L-arginino)succinate arginine-lyase (fumarate-forming), EC 4.3.2.1
   L-Argininosuccinate <-> L-Arginine + Fumarate  (cytosol)
   Genes: cbol:CGC65_22565 or yfr:AW19_3089

21. ARGSS, EC 6.3.4.5
   ATP + L-Aspartate + Citrulline -> PPi + AMP + 2 H+ + L-Argininosuccinate  (cytosol)
   Genes: yfr:AW19_750

22. Succinate-Semialdehyde Dehydrogenase (Nad(P)+), EC 1.2.1.16, 1.2.1.79
   4-Oxobutanoate + H2O + NADP <-> NADPH + Succinate + 2 H+  (cytosol)
   Genes: yfr:AW19_2806

23. Succinate-semialdehyde dehydrogenase, EC 1.2.1.16, 1.2.1.24
   H2O + NAD + 4-Oxobutanoate <-> NADH + Succinate + 2 H+  (cytosol)
   Genes: yfr:AW19_2806